One subsystem of 1150773.3 (emmamglass/PATHGENN), a genome-scale metabolic model of Streptococcus pyogenes JRS4: 4 reactions and 3 genes.
The model file names no subsystems; reactions are grouped by the subsystem or pathway that their identifiers have in BiGG, VMH, KEGG or MetaCyc, so a group may be only a fragment of its pathway.
The model names genes by KEGG entries, such as spm:spyM18_1196. These are probably homologs, not this organism's own genes.

1. 1D-myo-Inositol 1-phosphate phosphohydrolase, EC 3.1.3.25
   Inositol 1-phosphate + H2O => L-Inositol + Phosphate  (cytosol)
   Genes: spm:spyM18_1196

2. 1D-myo-Inositol 4-phosphate phosphohydrolase, EC 3.1.3.25
   Inositol 4-phosphate + H2O => Phosphate + L-Inositol  (cytosol)
   Genes: spm:spyM18_1196

3. D-Chiro-Inositol:Nad+ Oxidoreductase, EC 1.1.1.18, 1.1.1.369
   (+)-chiro-inositol + NAD <=> (2R,3R,4S,5S,6R)-2,3,4,5,6-pentahydroxycyclohexanone + NADH + H+  (cytosol)
   Genes: amyy:YIM_10550

4. scyllo-inositol:NADP+ oxidoreductase, EC 1.1.1.-, 1.1.1.371
   scyllo-Inositol + NADP <=> NADPH + H+ + 2-Inosose  (cytosol)
   Genes: spa:M6_Spy0384

Genes: spm:spyM18_1196, amyy:YIM_10550, spa:M6_Spy0384

Subsystem: Inositol phosphate metabolism